One subsystem of KBase model GCF_001558415.1, a genome-scale metabolic model of Vibrio fluvialis: 25 reactions and 22 genes.
The model file names no subsystems; reactions are grouped by the subsystem or pathway that their identifiers have in BiGG, VMH, KEGG or MetaCyc, so a group may be only a fragment of its pathway.

1. Uroporphyrinogen I carboxy-lyase, EC 4.1.1.37
   4 H+ + UroporphyrinogenI <-> 4 CO2 + CoproporphyrinogenI  (cytosol)
   Genes: AL536_RS19215

2. ATP:cob(I)yrinic acid-a,c-diamide Cobeta-adenosyltransferase, EC 2.5.1.17
   ATP + H+ + Cob(I)yrinate diamide <-> Triphosphate + Adenosyl cobyrinate diamide  (cytosol)
   Genes: AL536_RS07010 and AL536_RS15925

3. ATP:cobinamide Cobeta-adenosyltransferase, EC 2.5.1.17
   ATP + H+ + Cobinamide <-> Triphosphate + Adenosyl cobinamide  (cytosol)
   Genes: AL536_RS07010 and AL536_RS15925

4. Adenosyl cobinamide kinase, EC 2.7.1.156
   ATP + Adenosyl cobinamide <-> ADP + H+ + Adenosyl cobinamide phosphate  (cytosol)
   Genes: AL536_RS14295

5. adenosylcobyric acid:(R)-1-aminopropan-2-yl phosphate ligase, EC 6.3.1.10
   ATP + (R)-1-Aminopropan-2-yl phosphate + Adenosylcobyric acid <-> ADP + Phosphate + H+ + Adenosyl cobinamide phosphate  (cytosol)
   Genes: AL536_RS17755

6. Adenosyl cobinamide phosphate guanyltransferase, EC 2.7.7.62
   GTP + Adenosyl cobinamide phosphate <-> PPi + H+ + Adenosylcobinamide-GDP  (cytosol)
   Genes: AL536_RS14295

7. Adenosylcobalamin 5'-phosphate synthase, EC 2.7.8.26
   alpha-Ribazole + Adenosylcobinamide-GDP <-> H+ + GMP + Calomide  (cytosol)
   Genes: AL536_RS14300

8. rxn04413, EC 2.7.1.156
   GTP + Adenosyl cobinamide <-> GDP + H+ + Adenosyl cobinamide phosphate  (cytosol)
   Genes: AL536_RS14295

9. adenosylcobyric acid:(R)-1-aminopropan-2-ol ligase (ADP-forming), EC 6.3.1.10
   ATP + 1-Aminopropan-2-ol + Adenosylcobyric acid <-> ADP + Phosphate + H+ + Adenosyl cobinamide  (cytosol)
   Genes: AL536_RS17755

10. adenosylcobyric acid synthase (glutamine-hydrolysing), EC 6.3.5.10
   4 H2O + 4 ATP + 4 L-Glutamine + Adenosyl cobyrinate diamide <-> 4 ADP + 4 Phosphate + 4 L-Glutamate + 4 H+ + Adenosylcobyric acid  (cytosol)
   Genes: AL536_RS02765

11. L-Glutamate:tRNA(Glu) ligase (AMP-forming), EC 6.1.1.17, 6.1.1.24
   ATP + L-Glutamate + tRNA-Glu -> PPi + AMP + H+ + L-Glutamyl-tRNA-Glu  (cytosol)
   Genes: AL536_RS09335

12. L-glutamate-semialdehyde: NADP+ oxidoreductase(L-glutamyl-tRNA(Glu)-forming), EC 1.2.1.70
   NADPH + H+ + L-Glutamyl-tRNA-Glu <-> NADP + L-Glutamate1-semialdehyde + tRNA-Glu  (cytosol)
   Genes: AL536_RS09590

13. (S)-4-Amino-5-oxopentanoate 4,5-aminomutase, EC 5.4.3.8
   5-Aminolevulinate <-> L-Glutamate1-semialdehyde  (cytosol)
   Genes: AL536_RS08395

14. 5-aminolevulinate hydro-lyase (adding 5-aminolevulinate and cyclizing; porphobilinogen-forming), EC 4.2.1.24
   2 5-Aminolevulinate -> 2 H2O + H+ + Porphobilinogen  (cytosol)
   Genes: AL536_RS20690 and AL536_RS01540

15. porphobilinogen:(4-[2-carboxyethyl]-3-[carboxymethyl]pyrrol-2-yl)methyltransferase (hydrolysing), EC 2.5.1.61, 4.3.1.8
   H2O + 4 Porphobilinogen -> 4 NH3 + Hydroxymethylbilane  (cytosol)
   Genes: AL536_RS20750

16. Hydroxymethylbilane hydro-lyase(cyclizing), EC 4.2.1.75
   Hydroxymethylbilane <-> H2O + UroporphyrinogenIII  (cytosol)
   Genes: AL536_RS20745

17. Uroporphyrinogen-III carboxy-lyase, EC 4.1.1.37
   4 H+ + UroporphyrinogenIII <-> 4 CO2 + CoproporphyrinogenIII  (cytosol)
   Genes: AL536_RS19215

18. Coproporphyrinogen:oxygen oxidoreductase(decarboxylating), EC 1.3.3.3
   O2 + 2 H+ + CoproporphyrinogenIII <-> 2 H2O + 2 CO2 + ProtoporphyrinogenIX  (cytosol)
   Genes: AL536_RS20060

19. Nicotinate-nucleotide:dimethylbenzimidazole phospho-D-ribosyltransferase, EC 2.4.2.21
   Nicotinate ribonucleotide + Dimethylbenzimidazole <-> H+ + Niacin + alpha-Ribazole 5'-phosphate  (cytosol)
   Genes: AL536_RS14305

20. alpha-ribazole 5-phosphate phosphatase, EC 3.1.3.73
   H2O + alpha-Ribazole 5'-phosphate -> Phosphate + alpha-Ribazole  (cytosol)
   Genes: AL536_RS14290

21. S-Adenosyl-L-methionine:uroporphyrin-III C-methyltransferase, EC 4.99.1.4
   2 H+ + Siroheme <-> Sirohydrochlorin + Fe2+  (cytosol)
   Genes: AL536_RS13950

22. Fe(II):oxygen oxidoreductase, EC 1.16.3.1
   O2 + 4 H+ + 4 Fe2+ <-> 2 H2O + 4 fe3  (cytosol)
   Genes: AL536_RS20855

23. protoheme ferro-lyase (protoporphyrin-forming), EC 4.99.1.1
   Protoporphyrin + Fe2+ <-> Heme + 2 H+  (cytosol)
   Genes: AL536_RS16245

24. protoheme IX farnesyltransferase, EC 2.5.1.-
   H2O + Heme + Farnesyldiphosphate <-> PPi + H+ + hemeO  (cytosol)
   Genes: AL536_RS07465 and AL536_RS00580

25. S-Adenosyl-L-methionine:uroporphyrin-III C-methyltransferase, EC 1.3.1.76
   NAD + Precorrin 2 -> NADH + 2 H+ + Sirohydrochlorin  (cytosol)

Subsystem: Porphyrin and chlorophyll metabolism